Pantothenate and CoA biosynthesis in Bacteroides intestinalis DSM 17393
Subsystem of . (ModelSEED/MicrobiomeNotebooks), a genome-scale metabolic model of Bacteroides intestinalis DSM 17393. It holds 13 reactions and 9 genes.
The model file names no subsystems; reactions are grouped by the subsystem or pathway that their identifiers have in BiGG, VMH, KEGG or MetaCyc, so a group may be only a fragment of its pathway.

1. ATP:pantothenate 4'-phosphotransferase, EC 2.7.1.33
   ATP + PAN → ADP + H+ + 4-phosphopantothenate  (cytosol)
   Genes: NONHGB_11540 or NONHGB_11455

2. (R)-4'-Phosphopantothenate:L-cysteine ligase, EC 6.3.2.5
   CTP + L-Cysteine + 4-phosphopantothenate → PPi + CMP + 2 H+ + (R)-4'-Phosphopantothenoyl-L-cysteine  (cytosol)
   Genes: NONHGB_14715

3. N-[(R)-4'-Phosphopantothenoyl]-L-cysteine carboxy-lyase, EC 4.1.1.36
   H+ + (R)-4'-Phosphopantothenoyl-L-cysteine → CO2 + Phosphopantetheine  (cytosol)
   Genes: NONHGB_14715

4. ATP:pantetheine-4'-phosphate adenylyltransferase, EC 2.7.7.3
   ATP + Phosphopantetheine → PPi + Dephospho-CoA  (cytosol)
   Genes: NONHGB_05850

5. ATP:dephospho-CoA 3'-phosphotransferase, EC 2.7.1.24
   ATP + Dephospho-CoA → ADP + CoA + H+  (cytosol)
   Genes: NONHGB_12720

6. (R)-4'-Phosphopantothenate:L-cysteine ligase, EC 6.3.2.5, 6.3.2.51
   ATP + L-Cysteine + 4-phosphopantothenate → PPi + AMP + 2 H+ + (R)-4'-Phosphopantothenoyl-L-cysteine  (cytosol)
   Genes: NONHGB_14715

7. ATP:pantothenate 4'-phosphotransferase, EC 2.7.1.33
   ATP + N-Pantothenoylcysteine → ADP + H+ + (R)-4'-Phosphopantothenoyl-L-cysteine  (cytosol)
   Genes: NONHGB_11540

8. (R)-Pantoate:NADP+ 2-oxidoreductase, EC 1.1.1.169
   NADP + Pantoate ⇌ NADPH + H+ + 2-Dehydropantoate  (cytosol)
   Genes: NONHGB_23300 or NONHGB_04545

9. 5,10-Methylenetetrahydrofolate:3-methyl-2-oxobutanoate hydroxymethyltransferase, EC 2.1.2.11
   H2O + 3-Methyl-2-oxobutanoate + 5-10-Methylenetetrahydrofolate ⇌ Tetrahydrofolate + 2-Dehydropantoate  (cytosol)
   Genes: NONHGB_17970

10. ATP:pantothenate 4'-phosphotransferase, EC 2.7.1.33, 2.7.1.34
   ATP + Pantetheine → ADP + H+ + Phosphopantetheine  (cytosol)
   Genes: NONHGB_11540 or NONHGB_11455

11. 2,3-Dihydroxy-3-methylbutanoate:NADP+ oxidoreductase (isomerizing), EC 1.1.1.86
   NADPH + H+ + ALCTT ⇌ NADP + 2,3-Dihydroxy-isovalerate  (cytosol)
   Genes: NONHGB_23300

12. 2,3-Dihydroxy-3-methylbutanoate hydro-lyase, EC 4.2.1.9
   2,3-Dihydroxy-isovalerate → H2O + 3-Methyl-2-oxobutanoate  (cytosol)
   Genes: NONHGB_23320

13. CoA:apo-[acyl-carrier-protein] pantetheinephosphotransferase, EC 2.7.8.-, 2.7.8.7
   CoA + apo-ACP → Adenosine 3-5-bisphosphate + ACP  (cytosol)

Genes: NONHGB_14715, NONHGB_23320, NONHGB_12720, NONHGB_05850, NONHGB_11540, NONHGB_11455, NONHGB_23300, NONHGB_04545, NONHGB_17970